AGORA2 Enterococcus faecalis B878: Glutamate metabolism
Organism: Enterococcus faecalis B878
6 reactions and 6 genes.

1. glutamate racemase, EC 5.1.1.3
   D-Glutamate <-> L-glutamate  (cytosol)
   Genes: 1157366.3.1060.peg

2. L-Alanine Transaminase, EC 2.6.1.2
   2-Oxoglutarate + L-alanine <-> L-glutamate + Pyruvate  (cytosol)
   Genes: 1157366.3.1244.peg

3. Glutamine Synthetase, EC 6.3.1.2
   ATP + L-glutamate + Ammonium -> ADP + L-glutamine + H+ + phosphate  (cytosol)
   Genes: 1157366.3.2049_18.peg

4. L-Glutamate:NADP+ oxidoreductase (transaminating), EC 1.4.1.13
   2 L-glutamate + NADP+ <-> 2-Oxoglutarate + L-glutamine + H+ + NADPH  (cytosol)
   Genes: unknown gene and (SAY_RS14725 or SAY_RS14825)

5. glutamate synthase (NADH2), EC 1.4.1.13
   2-Oxoglutarate + L-glutamine + H+ + NADH -> 2 L-glutamate + NAD+  (cytosol)
   Genes: 1157366.3.2338_2.peg

6. 1-pyrroline-5-carboxylate dehydrogenase, EC 1.5.1.12
   1-Pyrroline-5-carboxylate + 2 H2O + NAD+ -> L-glutamate + H+ + NADH  (cytosol)